AGORA2 Escherichia coli KTE166: Bile acid metabolism
Organism: Escherichia coli KTE166
6 reactions and 2 genes.

1. 7-alpha-hydroxysteroid dehydrogenase
   Cholate + NAD+ <-> 3alpha,12alpha-Dihydroxy-7-oxo-5beta-cholanate + H+ + NADH  (cytosol)

2. 7-alpha hydroxysteroid dehydrogenase, NAD+ dependent, cholate specific, periplasmatic
   Cholate [periplasm] + NAD+ [cytosol] <-> 3alpha,12alpha-Dihydroxy-7-oxo-5beta-cholanate [periplasm] + H+ [cytosol] + NADH [cytosol]

3. 7-alpha hydroxysteroid dehydrogenase, NAD+ dependent, chenodeoxycholate specific, periplasmatic
   chenodeoxycholate [periplasm] + NAD+ [cytosol] <-> 7-Dehydrochenodeoxycholate [periplasm] + H+ [cytosol] + NADH [cytosol]

4. Glycodeoxycholate hydrolysis by bile salt hydrolase (EC 3.5.1.24), periplasmatic
   Glycodeoxycholic Acid + H2O -> deoxycholic acid + Glycine + H+  (periplasm)

5. rxn03289
   3alpha,7alpha,12alpha,24-Tetrahydroxy-5beta-cholestanoyl-CoA + NAD+ <-> 3alpha,7alpha,12alpha-trihydroxy-24-oxo-5beta-cholestan-26-oyl-CoA(4-) + H+ + NADH  (cytosol)
   Genes: WKI_RS10320 or WKI_RS02870

6. Taurodeoxycholate hydrolysis by bile salt hydrolase (EC 3.5.1.24), periplasmatic
   H2O + Taurodeoxycholic acid -> deoxycholic acid + Taurine  (periplasm)